UTP and CTP dephosphorylation I in an organism or community that the file does not name
Subsystem of filtered-Reactions.tbl (DriesClose/Validation-PaRMMoSaHN), a genome-scale metabolic model of an organism or community that the file does not name. It holds 16 reactions and 12 genes.

1. ATP phosphohydrolase (protein-secreting) (rxn00062_c0), EC 7.1.2.2, 3.6.3.14
   H2O + ATP → Phosphate + H+ + ADP  (cytosol)
   Genes: (EGBHEG_24755 and EGBHEG_24765) or EGBHEG_01710 or EGBHEG_01930 or EGBHEG_05205 or EGBHEG_05210 or EGBHEG_07350 or EGBHEG_15060 or EGBHEG_15105 or EGBHEG_18725 or EGBHEG_19315

2. UTP phosphohydrolase (rxn00120_c0), EC 3.6.1.15
   H2O + UTP → Phosphate + H+ + UDP  (cytosol)

3. GTP phosphohydrolase (vesicle-releasing) (rxn00241_c0), EC 3.6.1.15
   H2O + GTP → Phosphate + H+ + GDP  (cytosol)

4. UTP:ammonia ligase(ADP-forming) (rxn00410_c0), EC 6.3.4.2
   NH3 + ATP + UTP → Phosphate + 2 H+ + ADP + CTP  (cytosol)
   Genes: EGBHEG_24660

5. CTP phosphohydrolase (rxn00408_c0), EC 3.6.1.15
   H2O + CTP → Phosphate + H+ + CDP  (cytosol)

6. UTP:L-glutamine amido-ligase (ADP-forming) (rxn00412_c0), EC 6.3.4.2
   H2O + ATP + L-Glutamine + UTP → Phosphate + 2 H+ + ADP + L-Glutamate + CTP  (cytosol)
   Genes: EGBHEG_24660

7. Thiamin diphosphate phosphohydrolase (rxn00436_c0), EC 3.6.1.15
   H2O + TPP → Phosphate + 2 H+ + Thiamine phosphate  (cytosol)

8. ITP phosphohydrolase (rxn00513_c0), EC 3.6.1.15
   H2O + ITP → Phosphate + H+ + IDP  (cytosol)

9. NTP phosphohydrolase (rxn01666_c0), EC 3.6.1.15
   H2O + NTP → Phosphate + H+ + NDP  (cytosol)

10. dUTP nucleotidohydrolase (rxn01677_c0), EC 3.6.1.15
   H2O + dUTP → Phosphate + H+ + dUDP  (cytosol)

11. nucleoside-triphosphatase (dITP) (rxn09011_c0), EC 3.6.1.15
   H2O + dITP → Phosphate + H+ + dIDP  (cytosol)

12. nucleoside-triphosphatase (XTP) (rxn09012_c0), EC 3.6.1.15
   H2O + XTP → Phosphate + H+ + XDP  (cytosol)

13. nucleoside triphosphate phosphohydrolase (rxn09516_c0), EC 3.6.1.15
   H2O + dGTP → Phosphate + H+ + dGDP  (cytosol)

14. nucleoside triphosphate phosphohydrolase (rxn10583_c0), EC 3.6.1.15
   H2O + dATP → Phosphate + H+ + dADP  (cytosol)

15. nucleoside triphosphate phosphohydrolase (rxn10584_c0), EC 3.6.1.15
   H2O + dCTP → Phosphate + H+ + dCDP  (cytosol)

16. NUCLEOSIDE-TRIPHOSPHATASE-RXN (rxn38189_c0), EC 3.6.1.15
   H2O + TTP → Phosphate + H+ + dTDP  (cytosol)